Fatty acid activation (cytosolic) in Homo sapiens (part 3 of 4)
Subsystem of ecModel_batch (SysBioChalmers/EnzymeConstrained_humanModels), a genome-scale metabolic model of Homo sapiens. It holds 720 reactions and 7 genes.

368. (reversible) (No5) (HMR_0319_REVNo5)
   0.0095785 prot_Q9ULC5 [extracellular] + pmet_HMR_0319_REV [cytosol] => (13Z)-docosenoyl-CoA [cytosol] + AMP [cytosol] + PPi [cytosol]
   Genes: ACSL5

369. (No2) (HMR_0319No2)
   0.00023148 prot_O95573 [extracellular] + pmet_HMR_0319 [cytosol] => ATP [cytosol] + cis-erucic acid [cytosol] + CoA [cytosol]
   Genes: ACSL3

370. (No3) (HMR_0319No3)
   0.00023148 prot_O14975 [extracellular] + pmet_HMR_0319 [cytosol] => ATP [cytosol] + cis-erucic acid [cytosol] + CoA [cytosol]
   Genes: SLC27A2

371. (No4) (HMR_0319No4)
   0.00023148 prot_P33121 [extracellular] + pmet_HMR_0319 [cytosol] => ATP [cytosol] + cis-erucic acid [cytosol] + CoA [cytosol]
   Genes: ACSL1

372. (No5) (HMR_0319No5)
   0.00023148 prot_Q9ULC5 [extracellular] + pmet_HMR_0319 [cytosol] => ATP [cytosol] + cis-erucic acid [cytosol] + CoA [cytosol]
   Genes: ACSL5

373. (arm) (arm_HMR_0323)
   (11Z)-docosenoyl-CoA + AMP + PPi => pmet_HMR_0323  (cytosol)
   Genes: ACSL4 or ACSL3 or SLC27A2 or ACSL1 or ACSL5

374. (No1) (HMR_0323No1)
   0.00023148 prot_O60488 [extracellular] + pmet_HMR_0323 [cytosol] => ATP [cytosol] + cis-cetoleic acid [cytosol] + CoA [cytosol]
   Genes: ACSL4

375. (reversible) (arm) (arm_HMR_0323_REV)
   ATP + cis-cetoleic acid + CoA => pmet_HMR_0323_REV  (cytosol)
   Genes: ACSL4 or ACSL3 or SLC27A2 or ACSL1 or ACSL5

376. (reversible) (No1) (HMR_0323_REVNo1)
   0.0095785 prot_O60488 [extracellular] + pmet_HMR_0323_REV [cytosol] => (11Z)-docosenoyl-CoA [cytosol] + AMP [cytosol] + PPi [cytosol]
   Genes: ACSL4

377. (reversible) (No2) (HMR_0323_REVNo2)
   0.0095785 prot_O95573 [extracellular] + pmet_HMR_0323_REV [cytosol] => (11Z)-docosenoyl-CoA [cytosol] + AMP [cytosol] + PPi [cytosol]
   Genes: ACSL3

378. (reversible) (No3) (HMR_0323_REVNo3)
   0.0095785 prot_O14975 [extracellular] + pmet_HMR_0323_REV [cytosol] => (11Z)-docosenoyl-CoA [cytosol] + AMP [cytosol] + PPi [cytosol]
   Genes: SLC27A2

379. (reversible) (No4) (HMR_0323_REVNo4)
   0.0095785 prot_P33121 [extracellular] + pmet_HMR_0323_REV [cytosol] => (11Z)-docosenoyl-CoA [cytosol] + AMP [cytosol] + PPi [cytosol]
   Genes: ACSL1

380. (reversible) (No5) (HMR_0323_REVNo5)
   0.0095785 prot_Q9ULC5 [extracellular] + pmet_HMR_0323_REV [cytosol] => (11Z)-docosenoyl-CoA [cytosol] + AMP [cytosol] + PPi [cytosol]
   Genes: ACSL5

381. (No2) (HMR_0323No2)
   0.00023148 prot_O95573 [extracellular] + pmet_HMR_0323 [cytosol] => ATP [cytosol] + cis-cetoleic acid [cytosol] + CoA [cytosol]
   Genes: ACSL3

382. (No3) (HMR_0323No3)
   0.00023148 prot_O14975 [extracellular] + pmet_HMR_0323 [cytosol] => ATP [cytosol] + cis-cetoleic acid [cytosol] + CoA [cytosol]
   Genes: SLC27A2

383. (No4) (HMR_0323No4)
   0.00023148 prot_P33121 [extracellular] + pmet_HMR_0323 [cytosol] => ATP [cytosol] + cis-cetoleic acid [cytosol] + CoA [cytosol]
   Genes: ACSL1

384. (No5) (HMR_0323No5)
   0.00023148 prot_Q9ULC5 [extracellular] + pmet_HMR_0323 [cytosol] => ATP [cytosol] + cis-cetoleic acid [cytosol] + CoA [cytosol]
   Genes: ACSL5

385. (arm) (arm_HMR_0327)
   AMP + PPi + tricosanoyl-CoA => pmet_HMR_0327  (cytosol)
   Genes: ACSL4 or ACSL3 or SLC27A2 or ACSL1 or ACSL5

386. (No1) (HMR_0327No1)
   0.00023148 prot_O60488 [extracellular] + pmet_HMR_0327 [cytosol] => ATP [cytosol] + CoA [cytosol] + tricosanoic acid [cytosol]
   Genes: ACSL4

387. (reversible) (arm) (arm_HMR_0327_REV)
   ATP + CoA + tricosanoic acid => pmet_HMR_0327_REV  (cytosol)
   Genes: ACSL4 or ACSL3 or SLC27A2 or ACSL1 or ACSL5

388. (reversible) (No1) (HMR_0327_REVNo1)
   0.0095785 prot_O60488 [extracellular] + pmet_HMR_0327_REV [cytosol] => AMP [cytosol] + PPi [cytosol] + tricosanoyl-CoA [cytosol]
   Genes: ACSL4

389. (reversible) (No2) (HMR_0327_REVNo2)
   0.0095785 prot_O95573 [extracellular] + pmet_HMR_0327_REV [cytosol] => AMP [cytosol] + PPi [cytosol] + tricosanoyl-CoA [cytosol]
   Genes: ACSL3

390. (reversible) (No3) (HMR_0327_REVNo3)
   0.0095785 prot_O14975 [extracellular] + pmet_HMR_0327_REV [cytosol] => AMP [cytosol] + PPi [cytosol] + tricosanoyl-CoA [cytosol]
   Genes: SLC27A2

391. (reversible) (No4) (HMR_0327_REVNo4)
   0.0095785 prot_P33121 [extracellular] + pmet_HMR_0327_REV [cytosol] => AMP [cytosol] + PPi [cytosol] + tricosanoyl-CoA [cytosol]
   Genes: ACSL1

392. (reversible) (No5) (HMR_0327_REVNo5)
   0.0095785 prot_Q9ULC5 [extracellular] + pmet_HMR_0327_REV [cytosol] => AMP [cytosol] + PPi [cytosol] + tricosanoyl-CoA [cytosol]
   Genes: ACSL5

393. (No2) (HMR_0327No2)
   0.00023148 prot_O95573 [extracellular] + pmet_HMR_0327 [cytosol] => ATP [cytosol] + CoA [cytosol] + tricosanoic acid [cytosol]
   Genes: ACSL3

394. (No3) (HMR_0327No3)
   0.00023148 prot_O14975 [extracellular] + pmet_HMR_0327 [cytosol] => ATP [cytosol] + CoA [cytosol] + tricosanoic acid [cytosol]
   Genes: SLC27A2

395. (No4) (HMR_0327No4)
   0.00023148 prot_P33121 [extracellular] + pmet_HMR_0327 [cytosol] => ATP [cytosol] + CoA [cytosol] + tricosanoic acid [cytosol]
   Genes: ACSL1

396. (No5) (HMR_0327No5)
   0.00023148 prot_Q9ULC5 [extracellular] + pmet_HMR_0327 [cytosol] => ATP [cytosol] + CoA [cytosol] + tricosanoic acid [cytosol]
   Genes: ACSL5

397. (arm) (arm_HMR_0331)
   AMP + PPi + tetracosanoyl-CoA => pmet_HMR_0331  (cytosol)
   Genes: ACSL4 or ACSL3 or SLC27A2 or ACSL1 or ACSL5

398. (No1) (HMR_0331No1)
   0.00023148 prot_O60488 [extracellular] + pmet_HMR_0331 [cytosol] => ATP [cytosol] + CoA [cytosol] + lignocerate [cytosol]
   Genes: ACSL4

399. (reversible) (arm) (arm_HMR_0331_REV)
   ATP + CoA + lignocerate => pmet_HMR_0331_REV  (cytosol)
   Genes: ACSL4 or ACSL3 or SLC27A2 or ACSL1 or ACSL5

400. (reversible) (No1) (HMR_0331_REVNo1)
   0.0095785 prot_O60488 [extracellular] + pmet_HMR_0331_REV [cytosol] => AMP [cytosol] + PPi [cytosol] + tetracosanoyl-CoA [cytosol]
   Genes: ACSL4

401. (reversible) (No2) (HMR_0331_REVNo2)
   0.0095785 prot_O95573 [extracellular] + pmet_HMR_0331_REV [cytosol] => AMP [cytosol] + PPi [cytosol] + tetracosanoyl-CoA [cytosol]
   Genes: ACSL3

402. (reversible) (No3) (HMR_0331_REVNo3)
   0.0095785 prot_O14975 [extracellular] + pmet_HMR_0331_REV [cytosol] => AMP [cytosol] + PPi [cytosol] + tetracosanoyl-CoA [cytosol]
   Genes: SLC27A2

403. (reversible) (No4) (HMR_0331_REVNo4)
   0.0095785 prot_P33121 [extracellular] + pmet_HMR_0331_REV [cytosol] => AMP [cytosol] + PPi [cytosol] + tetracosanoyl-CoA [cytosol]
   Genes: ACSL1

404. (reversible) (No5) (HMR_0331_REVNo5)
   0.0095785 prot_Q9ULC5 [extracellular] + pmet_HMR_0331_REV [cytosol] => AMP [cytosol] + PPi [cytosol] + tetracosanoyl-CoA [cytosol]
   Genes: ACSL5

405. (No2) (HMR_0331No2)
   0.00023148 prot_O95573 [extracellular] + pmet_HMR_0331 [cytosol] => ATP [cytosol] + CoA [cytosol] + lignocerate [cytosol]
   Genes: ACSL3

406. (No3) (HMR_0331No3)
   0.00023148 prot_O14975 [extracellular] + pmet_HMR_0331 [cytosol] => ATP [cytosol] + CoA [cytosol] + lignocerate [cytosol]
   Genes: SLC27A2

407. (No4) (HMR_0331No4)
   0.00023148 prot_P33121 [extracellular] + pmet_HMR_0331 [cytosol] => ATP [cytosol] + CoA [cytosol] + lignocerate [cytosol]
   Genes: ACSL1

408. (No5) (HMR_0331No5)
   0.00023148 prot_Q9ULC5 [extracellular] + pmet_HMR_0331 [cytosol] => ATP [cytosol] + CoA [cytosol] + lignocerate [cytosol]
   Genes: ACSL5

409. (arm) (arm_HMR_0337)
   (15Z)-tetracosenoyl-CoA + AMP + PPi => pmet_HMR_0337  (cytosol)
   Genes: ACSL4 or ACSL3 or SLC27A2 or ACSL1 or ACSL5

410. (No1) (HMR_0337No1)
   0.00023148 prot_O60488 [extracellular] + pmet_HMR_0337 [cytosol] => ATP [cytosol] + CoA [cytosol] + nervonic acid [cytosol]
   Genes: ACSL4

411. (reversible) (arm) (arm_HMR_0337_REV)
   ATP + CoA + nervonic acid => pmet_HMR_0337_REV  (cytosol)
   Genes: ACSL4 or ACSL3 or SLC27A2 or ACSL1 or ACSL5

412. (reversible) (No1) (HMR_0337_REVNo1)
   0.0095785 prot_O60488 [extracellular] + pmet_HMR_0337_REV [cytosol] => (15Z)-tetracosenoyl-CoA [cytosol] + AMP [cytosol] + PPi [cytosol]
   Genes: ACSL4

413. (reversible) (No2) (HMR_0337_REVNo2)
   0.0095785 prot_O95573 [extracellular] + pmet_HMR_0337_REV [cytosol] => (15Z)-tetracosenoyl-CoA [cytosol] + AMP [cytosol] + PPi [cytosol]
   Genes: ACSL3

414. (reversible) (No3) (HMR_0337_REVNo3)
   0.0095785 prot_O14975 [extracellular] + pmet_HMR_0337_REV [cytosol] => (15Z)-tetracosenoyl-CoA [cytosol] + AMP [cytosol] + PPi [cytosol]
   Genes: SLC27A2

415. (reversible) (No4) (HMR_0337_REVNo4)
   0.0095785 prot_P33121 [extracellular] + pmet_HMR_0337_REV [cytosol] => (15Z)-tetracosenoyl-CoA [cytosol] + AMP [cytosol] + PPi [cytosol]
   Genes: ACSL1

416. (reversible) (No5) (HMR_0337_REVNo5)
   0.0095785 prot_Q9ULC5 [extracellular] + pmet_HMR_0337_REV [cytosol] => (15Z)-tetracosenoyl-CoA [cytosol] + AMP [cytosol] + PPi [cytosol]
   Genes: ACSL5

417. (No2) (HMR_0337No2)
   0.00023148 prot_O95573 [extracellular] + pmet_HMR_0337 [cytosol] => ATP [cytosol] + CoA [cytosol] + nervonic acid [cytosol]
   Genes: ACSL3

418. (No3) (HMR_0337No3)
   0.00023148 prot_O14975 [extracellular] + pmet_HMR_0337 [cytosol] => ATP [cytosol] + CoA [cytosol] + nervonic acid [cytosol]
   Genes: SLC27A2

419. (No4) (HMR_0337No4)
   0.00023148 prot_P33121 [extracellular] + pmet_HMR_0337 [cytosol] => ATP [cytosol] + CoA [cytosol] + nervonic acid [cytosol]
   Genes: ACSL1

420. (No5) (HMR_0337No5)
   0.00023148 prot_Q9ULC5 [extracellular] + pmet_HMR_0337 [cytosol] => ATP [cytosol] + CoA [cytosol] + nervonic acid [cytosol]
   Genes: ACSL5

421. (arm) (arm_HMR_0341)
   AMP + hexacosanoyl-CoA + PPi => pmet_HMR_0341  (cytosol)
   Genes: ACSL4 or ACSL3 or SLC27A2 or ACSL1 or ACSL5

422. (No1) (HMR_0341No1)
   0.00023148 prot_O60488 [extracellular] + pmet_HMR_0341 [cytosol] => ATP [cytosol] + cerotic acid [cytosol] + CoA [cytosol]
   Genes: ACSL4

423. (reversible) (arm) (arm_HMR_0341_REV)
   ATP + cerotic acid + CoA => pmet_HMR_0341_REV  (cytosol)
   Genes: ACSL4 or ACSL3 or SLC27A2 or ACSL1 or ACSL5

424. (reversible) (No1) (HMR_0341_REVNo1)
   0.0095785 prot_O60488 [extracellular] + pmet_HMR_0341_REV [cytosol] => AMP [cytosol] + hexacosanoyl-CoA [cytosol] + PPi [cytosol]
   Genes: ACSL4

425. (reversible) (No2) (HMR_0341_REVNo2)
   0.0095785 prot_O95573 [extracellular] + pmet_HMR_0341_REV [cytosol] => AMP [cytosol] + hexacosanoyl-CoA [cytosol] + PPi [cytosol]
   Genes: ACSL3

426. (reversible) (No3) (HMR_0341_REVNo3)
   0.0095785 prot_O14975 [extracellular] + pmet_HMR_0341_REV [cytosol] => AMP [cytosol] + hexacosanoyl-CoA [cytosol] + PPi [cytosol]
   Genes: SLC27A2

427. (reversible) (No4) (HMR_0341_REVNo4)
   0.0095785 prot_P33121 [extracellular] + pmet_HMR_0341_REV [cytosol] => AMP [cytosol] + hexacosanoyl-CoA [cytosol] + PPi [cytosol]
   Genes: ACSL1

428. (reversible) (No5) (HMR_0341_REVNo5)
   0.0095785 prot_Q9ULC5 [extracellular] + pmet_HMR_0341_REV [cytosol] => AMP [cytosol] + hexacosanoyl-CoA [cytosol] + PPi [cytosol]
   Genes: ACSL5

429. (No2) (HMR_0341No2)
   0.00023148 prot_O95573 [extracellular] + pmet_HMR_0341 [cytosol] => ATP [cytosol] + cerotic acid [cytosol] + CoA [cytosol]
   Genes: ACSL3

430. (No3) (HMR_0341No3)
   0.00023148 prot_O14975 [extracellular] + pmet_HMR_0341 [cytosol] => ATP [cytosol] + cerotic acid [cytosol] + CoA [cytosol]
   Genes: SLC27A2

431. (No4) (HMR_0341No4)
   0.00023148 prot_P33121 [extracellular] + pmet_HMR_0341 [cytosol] => ATP [cytosol] + cerotic acid [cytosol] + CoA [cytosol]
   Genes: ACSL1

432. (No5) (HMR_0341No5)
   0.00023148 prot_Q9ULC5 [extracellular] + pmet_HMR_0341 [cytosol] => ATP [cytosol] + cerotic acid [cytosol] + CoA [cytosol]
   Genes: ACSL5

433. (arm) (arm_HMR_0345)
   AMP + hexacosenoyl-CoA + PPi => pmet_HMR_0345  (cytosol)
   Genes: ACSL4 or ACSL3 or SLC27A2 or ACSL1 or ACSL5

434. (No1) (HMR_0345No1)
   0.00023148 prot_O60488 [extracellular] + pmet_HMR_0345 [cytosol] => ATP [cytosol] + CoA [cytosol] + ximenic acid [cytosol]
   Genes: ACSL4

435. (reversible) (arm) (arm_HMR_0345_REV)
   ATP + CoA + ximenic acid => pmet_HMR_0345_REV  (cytosol)
   Genes: ACSL4 or ACSL3 or SLC27A2 or ACSL1 or ACSL5

436. (reversible) (No1) (HMR_0345_REVNo1)
   0.0095785 prot_O60488 [extracellular] + pmet_HMR_0345_REV [cytosol] => AMP [cytosol] + hexacosenoyl-CoA [cytosol] + PPi [cytosol]
   Genes: ACSL4

437. (reversible) (No2) (HMR_0345_REVNo2)
   0.0095785 prot_O95573 [extracellular] + pmet_HMR_0345_REV [cytosol] => AMP [cytosol] + hexacosenoyl-CoA [cytosol] + PPi [cytosol]
   Genes: ACSL3

438. (reversible) (No3) (HMR_0345_REVNo3)
   0.0095785 prot_O14975 [extracellular] + pmet_HMR_0345_REV [cytosol] => AMP [cytosol] + hexacosenoyl-CoA [cytosol] + PPi [cytosol]
   Genes: SLC27A2

439. (reversible) (No4) (HMR_0345_REVNo4)
   0.0095785 prot_P33121 [extracellular] + pmet_HMR_0345_REV [cytosol] => AMP [cytosol] + hexacosenoyl-CoA [cytosol] + PPi [cytosol]
   Genes: ACSL1

440. (reversible) (No5) (HMR_0345_REVNo5)
   0.0095785 prot_Q9ULC5 [extracellular] + pmet_HMR_0345_REV [cytosol] => AMP [cytosol] + hexacosenoyl-CoA [cytosol] + PPi [cytosol]
   Genes: ACSL5

441. (No2) (HMR_0345No2)
   0.00023148 prot_O95573 [extracellular] + pmet_HMR_0345 [cytosol] => ATP [cytosol] + CoA [cytosol] + ximenic acid [cytosol]
   Genes: ACSL3

442. (No3) (HMR_0345No3)
   0.00023148 prot_O14975 [extracellular] + pmet_HMR_0345 [cytosol] => ATP [cytosol] + CoA [cytosol] + ximenic acid [cytosol]
   Genes: SLC27A2

443. (No4) (HMR_0345No4)
   0.00023148 prot_P33121 [extracellular] + pmet_HMR_0345 [cytosol] => ATP [cytosol] + CoA [cytosol] + ximenic acid [cytosol]
   Genes: ACSL1

444. (No5) (HMR_0345No5)
   0.00023148 prot_Q9ULC5 [extracellular] + pmet_HMR_0345 [cytosol] => ATP [cytosol] + CoA [cytosol] + ximenic acid [cytosol]
   Genes: ACSL5

445. (arm) (arm_HMR_0349)
   AMP + linolenoyl-CoA + PPi => pmet_HMR_0349  (cytosol)
   Genes: ACSL4 or ACSL3 or SLC27A2 or ACSL1 or ACSL5

446. (No1) (HMR_0349No1)
   0.00023148 prot_O60488 [extracellular] + pmet_HMR_0349 [cytosol] => ATP [cytosol] + CoA [cytosol] + linolenate [cytosol]
   Genes: ACSL4

447. (reversible) (arm) (arm_HMR_0349_REV)
   ATP + CoA + linolenate => pmet_HMR_0349_REV  (cytosol)
   Genes: ACSL4 or ACSL3 or SLC27A2 or ACSL1 or ACSL5

448. (reversible) (No1) (HMR_0349_REVNo1)
   0.0095785 prot_O60488 [extracellular] + pmet_HMR_0349_REV [cytosol] => AMP [cytosol] + linolenoyl-CoA [cytosol] + PPi [cytosol]
   Genes: ACSL4

449. (reversible) (No2) (HMR_0349_REVNo2)
   0.0095785 prot_O95573 [extracellular] + pmet_HMR_0349_REV [cytosol] => AMP [cytosol] + linolenoyl-CoA [cytosol] + PPi [cytosol]
   Genes: ACSL3

450. (reversible) (No3) (HMR_0349_REVNo3)
   0.0095785 prot_O14975 [extracellular] + pmet_HMR_0349_REV [cytosol] => AMP [cytosol] + linolenoyl-CoA [cytosol] + PPi [cytosol]
   Genes: SLC27A2

451. (reversible) (No4) (HMR_0349_REVNo4)
   0.0095785 prot_P33121 [extracellular] + pmet_HMR_0349_REV [cytosol] => AMP [cytosol] + linolenoyl-CoA [cytosol] + PPi [cytosol]
   Genes: ACSL1

452. (reversible) (No5) (HMR_0349_REVNo5)
   0.0095785 prot_Q9ULC5 [extracellular] + pmet_HMR_0349_REV [cytosol] => AMP [cytosol] + linolenoyl-CoA [cytosol] + PPi [cytosol]
   Genes: ACSL5

453. (No2) (HMR_0349No2)
   0.00023148 prot_O95573 [extracellular] + pmet_HMR_0349 [cytosol] => ATP [cytosol] + CoA [cytosol] + linolenate [cytosol]
   Genes: ACSL3

454. (No3) (HMR_0349No3)
   0.00023148 prot_O14975 [extracellular] + pmet_HMR_0349 [cytosol] => ATP [cytosol] + CoA [cytosol] + linolenate [cytosol]
   Genes: SLC27A2

455. (No4) (HMR_0349No4)
   0.00023148 prot_P33121 [extracellular] + pmet_HMR_0349 [cytosol] => ATP [cytosol] + CoA [cytosol] + linolenate [cytosol]
   Genes: ACSL1

456. (No5) (HMR_0349No5)
   0.00023148 prot_Q9ULC5 [extracellular] + pmet_HMR_0349 [cytosol] => ATP [cytosol] + CoA [cytosol] + linolenate [cytosol]
   Genes: ACSL5

457. (arm) (arm_HMR_0353)
   (6Z,9Z,12Z,15Z)-octadecatetraenoyl-CoA + AMP + PPi => pmet_HMR_0353  (cytosol)
   Genes: ACSL4 or ACSL3 or SLC27A2 or ACSL1 or ACSL5

458. (No1) (HMR_0353No1)
   0.00023148 prot_O60488 [extracellular] + pmet_HMR_0353 [cytosol] => ATP [cytosol] + CoA [cytosol] + stearidonic acid [cytosol]
   Genes: ACSL4

459. (reversible) (arm) (arm_HMR_0353_REV)
   ATP + CoA + stearidonic acid => pmet_HMR_0353_REV  (cytosol)
   Genes: ACSL4 or ACSL3 or SLC27A2 or ACSL1 or ACSL5

460. (reversible) (No1) (HMR_0353_REVNo1)
   0.0095785 prot_O60488 [extracellular] + pmet_HMR_0353_REV [cytosol] => (6Z,9Z,12Z,15Z)-octadecatetraenoyl-CoA [cytosol] + AMP [cytosol] + PPi [cytosol]
   Genes: ACSL4

461. (reversible) (No2) (HMR_0353_REVNo2)
   0.0095785 prot_O95573 [extracellular] + pmet_HMR_0353_REV [cytosol] => (6Z,9Z,12Z,15Z)-octadecatetraenoyl-CoA [cytosol] + AMP [cytosol] + PPi [cytosol]
   Genes: ACSL3

462. (reversible) (No3) (HMR_0353_REVNo3)
   0.0095785 prot_O14975 [extracellular] + pmet_HMR_0353_REV [cytosol] => (6Z,9Z,12Z,15Z)-octadecatetraenoyl-CoA [cytosol] + AMP [cytosol] + PPi [cytosol]
   Genes: SLC27A2

463. (reversible) (No4) (HMR_0353_REVNo4)
   0.0095785 prot_P33121 [extracellular] + pmet_HMR_0353_REV [cytosol] => (6Z,9Z,12Z,15Z)-octadecatetraenoyl-CoA [cytosol] + AMP [cytosol] + PPi [cytosol]
   Genes: ACSL1

464. (reversible) (No5) (HMR_0353_REVNo5)
   0.0095785 prot_Q9ULC5 [extracellular] + pmet_HMR_0353_REV [cytosol] => (6Z,9Z,12Z,15Z)-octadecatetraenoyl-CoA [cytosol] + AMP [cytosol] + PPi [cytosol]
   Genes: ACSL5

465. (No2) (HMR_0353No2)
   0.00023148 prot_O95573 [extracellular] + pmet_HMR_0353 [cytosol] => ATP [cytosol] + CoA [cytosol] + stearidonic acid [cytosol]
   Genes: ACSL3

466. (No3) (HMR_0353No3)
   0.00023148 prot_O14975 [extracellular] + pmet_HMR_0353 [cytosol] => ATP [cytosol] + CoA [cytosol] + stearidonic acid [cytosol]
   Genes: SLC27A2

467. (No4) (HMR_0353No4)
   0.00023148 prot_P33121 [extracellular] + pmet_HMR_0353 [cytosol] => ATP [cytosol] + CoA [cytosol] + stearidonic acid [cytosol]
   Genes: ACSL1

468. (No5) (HMR_0353No5)
   0.00023148 prot_Q9ULC5 [extracellular] + pmet_HMR_0353 [cytosol] => ATP [cytosol] + CoA [cytosol] + stearidonic acid [cytosol]
   Genes: ACSL5

469. (arm) (arm_HMR_0357)
   (8Z,11Z,14Z,17Z)-eicosatetraenoyl-CoA + AMP + PPi => pmet_HMR_0357  (cytosol)
   Genes: ACSL4 or ACSL3 or SLC27A2 or ACSL1 or ACSL5

470. (No1) (HMR_0357No1)
   0.00023148 prot_O60488 [extracellular] + pmet_HMR_0357 [cytosol] => ATP [cytosol] + CoA [cytosol] + omega-3-arachidonic acid [cytosol]
   Genes: ACSL4

471. (reversible) (arm) (arm_HMR_0357_REV)
   ATP + CoA + omega-3-arachidonic acid => pmet_HMR_0357_REV  (cytosol)
   Genes: ACSL4 or ACSL3 or SLC27A2 or ACSL1 or ACSL5

472. (reversible) (No1) (HMR_0357_REVNo1)
   0.0095785 prot_O60488 [extracellular] + pmet_HMR_0357_REV [cytosol] => (8Z,11Z,14Z,17Z)-eicosatetraenoyl-CoA [cytosol] + AMP [cytosol] + PPi [cytosol]
   Genes: ACSL4

473. (reversible) (No2) (HMR_0357_REVNo2)
   0.0095785 prot_O95573 [extracellular] + pmet_HMR_0357_REV [cytosol] => (8Z,11Z,14Z,17Z)-eicosatetraenoyl-CoA [cytosol] + AMP [cytosol] + PPi [cytosol]
   Genes: ACSL3

474. (reversible) (No3) (HMR_0357_REVNo3)
   0.0095785 prot_O14975 [extracellular] + pmet_HMR_0357_REV [cytosol] => (8Z,11Z,14Z,17Z)-eicosatetraenoyl-CoA [cytosol] + AMP [cytosol] + PPi [cytosol]
   Genes: SLC27A2

475. (reversible) (No4) (HMR_0357_REVNo4)
   0.0095785 prot_P33121 [extracellular] + pmet_HMR_0357_REV [cytosol] => (8Z,11Z,14Z,17Z)-eicosatetraenoyl-CoA [cytosol] + AMP [cytosol] + PPi [cytosol]
   Genes: ACSL1

476. (reversible) (No5) (HMR_0357_REVNo5)
   0.0095785 prot_Q9ULC5 [extracellular] + pmet_HMR_0357_REV [cytosol] => (8Z,11Z,14Z,17Z)-eicosatetraenoyl-CoA [cytosol] + AMP [cytosol] + PPi [cytosol]
   Genes: ACSL5

477. (No2) (HMR_0357No2)
   0.00023148 prot_O95573 [extracellular] + pmet_HMR_0357 [cytosol] => ATP [cytosol] + CoA [cytosol] + omega-3-arachidonic acid [cytosol]
   Genes: ACSL3

478. (No3) (HMR_0357No3)
   0.00023148 prot_O14975 [extracellular] + pmet_HMR_0357 [cytosol] => ATP [cytosol] + CoA [cytosol] + omega-3-arachidonic acid [cytosol]
   Genes: SLC27A2

479. (No4) (HMR_0357No4)
   0.00023148 prot_P33121 [extracellular] + pmet_HMR_0357 [cytosol] => ATP [cytosol] + CoA [cytosol] + omega-3-arachidonic acid [cytosol]
   Genes: ACSL1

480. (No5) (HMR_0357No5)
   0.00023148 prot_Q9ULC5 [extracellular] + pmet_HMR_0357 [cytosol] => ATP [cytosol] + CoA [cytosol] + omega-3-arachidonic acid [cytosol]
   Genes: ACSL5

481. (arm) (arm_HMR_0361)
   (5Z,8Z,11Z,14Z,17Z)-eicosapentaenoyl-CoA + AMP + PPi => pmet_HMR_0361  (cytosol)
   Genes: ACSL4 or ACSL3 or SLC27A2 or ACSL1 or ACSL5

482. (No1) (HMR_0361No1)
   0.00023148 prot_O60488 [extracellular] + pmet_HMR_0361 [cytosol] => ATP [cytosol] + CoA [cytosol] + EPA [cytosol]
   Genes: ACSL4

483. (reversible) (arm) (arm_HMR_0361_REV)
   ATP + CoA + EPA => pmet_HMR_0361_REV  (cytosol)
   Genes: ACSL4 or ACSL3 or SLC27A2 or ACSL1 or ACSL5

484. (reversible) (No1) (HMR_0361_REVNo1)
   0.0095785 prot_O60488 [extracellular] + pmet_HMR_0361_REV [cytosol] => (5Z,8Z,11Z,14Z,17Z)-eicosapentaenoyl-CoA [cytosol] + AMP [cytosol] + PPi [cytosol]
   Genes: ACSL4

485. (reversible) (No2) (HMR_0361_REVNo2)
   0.0095785 prot_O95573 [extracellular] + pmet_HMR_0361_REV [cytosol] => (5Z,8Z,11Z,14Z,17Z)-eicosapentaenoyl-CoA [cytosol] + AMP [cytosol] + PPi [cytosol]
   Genes: ACSL3

486. (reversible) (No3) (HMR_0361_REVNo3)
   0.0095785 prot_O14975 [extracellular] + pmet_HMR_0361_REV [cytosol] => (5Z,8Z,11Z,14Z,17Z)-eicosapentaenoyl-CoA [cytosol] + AMP [cytosol] + PPi [cytosol]
   Genes: SLC27A2

487. (reversible) (No4) (HMR_0361_REVNo4)
   0.0095785 prot_P33121 [extracellular] + pmet_HMR_0361_REV [cytosol] => (5Z,8Z,11Z,14Z,17Z)-eicosapentaenoyl-CoA [cytosol] + AMP [cytosol] + PPi [cytosol]
   Genes: ACSL1

488. (reversible) (No5) (HMR_0361_REVNo5)
   0.0095785 prot_Q9ULC5 [extracellular] + pmet_HMR_0361_REV [cytosol] => (5Z,8Z,11Z,14Z,17Z)-eicosapentaenoyl-CoA [cytosol] + AMP [cytosol] + PPi [cytosol]
   Genes: ACSL5

489. (No2) (HMR_0361No2)
   0.00023148 prot_O95573 [extracellular] + pmet_HMR_0361 [cytosol] => ATP [cytosol] + CoA [cytosol] + EPA [cytosol]
   Genes: ACSL3

490. (No3) (HMR_0361No3)
   0.00023148 prot_O14975 [extracellular] + pmet_HMR_0361 [cytosol] => ATP [cytosol] + CoA [cytosol] + EPA [cytosol]
   Genes: SLC27A2

491. (No4) (HMR_0361No4)
   0.00023148 prot_P33121 [extracellular] + pmet_HMR_0361 [cytosol] => ATP [cytosol] + CoA [cytosol] + EPA [cytosol]
   Genes: ACSL1

492. (No5) (HMR_0361No5)
   0.00023148 prot_Q9ULC5 [extracellular] + pmet_HMR_0361 [cytosol] => ATP [cytosol] + CoA [cytosol] + EPA [cytosol]
   Genes: ACSL5

493. (arm) (arm_HMR_0365)
   (7Z,10Z,13Z,16Z,19Z)-docosapentaenoyl-CoA + AMP + PPi => pmet_HMR_0365  (cytosol)
   Genes: ACSL4 or ACSL3 or SLC27A2 or ACSL1 or ACSL5

494. (No1) (HMR_0365No1)
   0.00023148 prot_O60488 [extracellular] + pmet_HMR_0365 [cytosol] => ATP [cytosol] + CoA [cytosol] + DPA [cytosol]
   Genes: ACSL4

495. (reversible) (arm) (arm_HMR_0365_REV)
   ATP + CoA + DPA => pmet_HMR_0365_REV  (cytosol)
   Genes: ACSL4 or ACSL3 or SLC27A2 or ACSL1 or ACSL5

496. (reversible) (No1) (HMR_0365_REVNo1)
   0.0095785 prot_O60488 [extracellular] + pmet_HMR_0365_REV [cytosol] => (7Z,10Z,13Z,16Z,19Z)-docosapentaenoyl-CoA [cytosol] + AMP [cytosol] + PPi [cytosol]
   Genes: ACSL4

497. (reversible) (No2) (HMR_0365_REVNo2)
   0.0095785 prot_O95573 [extracellular] + pmet_HMR_0365_REV [cytosol] => (7Z,10Z,13Z,16Z,19Z)-docosapentaenoyl-CoA [cytosol] + AMP [cytosol] + PPi [cytosol]
   Genes: ACSL3

498. (reversible) (No3) (HMR_0365_REVNo3)
   0.0095785 prot_O14975 [extracellular] + pmet_HMR_0365_REV [cytosol] => (7Z,10Z,13Z,16Z,19Z)-docosapentaenoyl-CoA [cytosol] + AMP [cytosol] + PPi [cytosol]
   Genes: SLC27A2

499. (reversible) (No4) (HMR_0365_REVNo4)
   0.0095785 prot_P33121 [extracellular] + pmet_HMR_0365_REV [cytosol] => (7Z,10Z,13Z,16Z,19Z)-docosapentaenoyl-CoA [cytosol] + AMP [cytosol] + PPi [cytosol]
   Genes: ACSL1

500. (reversible) (No5) (HMR_0365_REVNo5)
   0.0095785 prot_Q9ULC5 [extracellular] + pmet_HMR_0365_REV [cytosol] => (7Z,10Z,13Z,16Z,19Z)-docosapentaenoyl-CoA [cytosol] + AMP [cytosol] + PPi [cytosol]
   Genes: ACSL5

501. (No2) (HMR_0365No2)
   0.00023148 prot_O95573 [extracellular] + pmet_HMR_0365 [cytosol] => ATP [cytosol] + CoA [cytosol] + DPA [cytosol]
   Genes: ACSL3

502. (No3) (HMR_0365No3)
   0.00023148 prot_O14975 [extracellular] + pmet_HMR_0365 [cytosol] => ATP [cytosol] + CoA [cytosol] + DPA [cytosol]
   Genes: SLC27A2

503. (No4) (HMR_0365No4)
   0.00023148 prot_P33121 [extracellular] + pmet_HMR_0365 [cytosol] => ATP [cytosol] + CoA [cytosol] + DPA [cytosol]
   Genes: ACSL1

504. (No5) (HMR_0365No5)
   0.00023148 prot_Q9ULC5 [extracellular] + pmet_HMR_0365 [cytosol] => ATP [cytosol] + CoA [cytosol] + DPA [cytosol]
   Genes: ACSL5

505. (arm) (arm_HMR_0369)
   (9Z,12Z,15Z,18Z,21Z)-TPA + ATP + CoA => pmet_HMR_0369  (cytosol)
   Genes: ACSL4 or ACSL3 or SLC27A2 or ACSL1 or ACSL5

506. (No1) (HMR_0369No1)
   0.0095785 prot_O60488 [extracellular] + pmet_HMR_0369 [cytosol] => (9Z,12Z,15Z,18Z,21Z)-tetracosapentaenoyl-CoA [cytosol] + AMP [cytosol] + PPi [cytosol]
   Genes: ACSL4

507. (reversible) (arm) (arm_HMR_0369_REV)
   (9Z,12Z,15Z,18Z,21Z)-tetracosapentaenoyl-CoA + AMP + PPi => pmet_HMR_0369_REV  (cytosol)
   Genes: ACSL4 or ACSL3 or SLC27A2 or ACSL1 or ACSL5

508. (reversible) (No1) (HMR_0369_REVNo1)
   0.00023148 prot_O60488 [extracellular] + pmet_HMR_0369_REV [cytosol] => (9Z,12Z,15Z,18Z,21Z)-TPA [cytosol] + ATP [cytosol] + CoA [cytosol]
   Genes: ACSL4

509. (reversible) (No2) (HMR_0369_REVNo2)
   0.00023148 prot_O95573 [extracellular] + pmet_HMR_0369_REV [cytosol] => (9Z,12Z,15Z,18Z,21Z)-TPA [cytosol] + ATP [cytosol] + CoA [cytosol]
   Genes: ACSL3

510. (reversible) (No3) (HMR_0369_REVNo3)
   0.00023148 prot_O14975 [extracellular] + pmet_HMR_0369_REV [cytosol] => (9Z,12Z,15Z,18Z,21Z)-TPA [cytosol] + ATP [cytosol] + CoA [cytosol]
   Genes: SLC27A2

511. (reversible) (No4) (HMR_0369_REVNo4)
   0.00023148 prot_P33121 [extracellular] + pmet_HMR_0369_REV [cytosol] => (9Z,12Z,15Z,18Z,21Z)-TPA [cytosol] + ATP [cytosol] + CoA [cytosol]
   Genes: ACSL1

512. (reversible) (No5) (HMR_0369_REVNo5)
   0.00023148 prot_Q9ULC5 [extracellular] + pmet_HMR_0369_REV [cytosol] => (9Z,12Z,15Z,18Z,21Z)-TPA [cytosol] + ATP [cytosol] + CoA [cytosol]
   Genes: ACSL5

513. (No2) (HMR_0369No2)
   0.0095785 prot_O95573 [extracellular] + pmet_HMR_0369 [cytosol] => (9Z,12Z,15Z,18Z,21Z)-tetracosapentaenoyl-CoA [cytosol] + AMP [cytosol] + PPi [cytosol]
   Genes: ACSL3

514. (No3) (HMR_0369No3)
   0.0095785 prot_O14975 [extracellular] + pmet_HMR_0369 [cytosol] => (9Z,12Z,15Z,18Z,21Z)-tetracosapentaenoyl-CoA [cytosol] + AMP [cytosol] + PPi [cytosol]
   Genes: SLC27A2

515. (No4) (HMR_0369No4)
   0.0095785 prot_P33121 [extracellular] + pmet_HMR_0369 [cytosol] => (9Z,12Z,15Z,18Z,21Z)-tetracosapentaenoyl-CoA [cytosol] + AMP [cytosol] + PPi [cytosol]
   Genes: ACSL1

516. (No5) (HMR_0369No5)
   0.0095785 prot_Q9ULC5 [extracellular] + pmet_HMR_0369 [cytosol] => (9Z,12Z,15Z,18Z,21Z)-tetracosapentaenoyl-CoA [cytosol] + AMP [cytosol] + PPi [cytosol]
   Genes: ACSL5

517. (arm) (arm_HMR_0373)
   (6Z,9Z,12Z,15Z,18Z,21Z)-THA + ATP + CoA => pmet_HMR_0373  (cytosol)
   Genes: ACSL4 or ACSL3 or SLC27A2 or ACSL1 or ACSL5

518. (No1) (HMR_0373No1)
   0.0095785 prot_O60488 [extracellular] + pmet_HMR_0373 [cytosol] => (6Z,9Z,12Z,15Z,18Z,21Z)-tetracosahexaenoyl-CoA [cytosol] + AMP [cytosol] + PPi [cytosol]
   Genes: ACSL4

519. (reversible) (arm) (arm_HMR_0373_REV)
   (6Z,9Z,12Z,15Z,18Z,21Z)-tetracosahexaenoyl-CoA + AMP + PPi => pmet_HMR_0373_REV  (cytosol)
   Genes: ACSL4 or ACSL3 or SLC27A2 or ACSL1 or ACSL5

520. (reversible) (No1) (HMR_0373_REVNo1)
   0.00023148 prot_O60488 [extracellular] + pmet_HMR_0373_REV [cytosol] => (6Z,9Z,12Z,15Z,18Z,21Z)-THA [cytosol] + ATP [cytosol] + CoA [cytosol]
   Genes: ACSL4

521. (reversible) (No2) (HMR_0373_REVNo2)
   0.00023148 prot_O95573 [extracellular] + pmet_HMR_0373_REV [cytosol] => (6Z,9Z,12Z,15Z,18Z,21Z)-THA [cytosol] + ATP [cytosol] + CoA [cytosol]
   Genes: ACSL3

522. (reversible) (No3) (HMR_0373_REVNo3)
   0.00023148 prot_O14975 [extracellular] + pmet_HMR_0373_REV [cytosol] => (6Z,9Z,12Z,15Z,18Z,21Z)-THA [cytosol] + ATP [cytosol] + CoA [cytosol]
   Genes: SLC27A2

523. (reversible) (No4) (HMR_0373_REVNo4)
   0.00023148 prot_P33121 [extracellular] + pmet_HMR_0373_REV [cytosol] => (6Z,9Z,12Z,15Z,18Z,21Z)-THA [cytosol] + ATP [cytosol] + CoA [cytosol]
   Genes: ACSL1

524. (reversible) (No5) (HMR_0373_REVNo5)
   0.00023148 prot_Q9ULC5 [extracellular] + pmet_HMR_0373_REV [cytosol] => (6Z,9Z,12Z,15Z,18Z,21Z)-THA [cytosol] + ATP [cytosol] + CoA [cytosol]
   Genes: ACSL5

525. (No2) (HMR_0373No2)
   0.0095785 prot_O95573 [extracellular] + pmet_HMR_0373 [cytosol] => (6Z,9Z,12Z,15Z,18Z,21Z)-tetracosahexaenoyl-CoA [cytosol] + AMP [cytosol] + PPi [cytosol]
   Genes: ACSL3

526. (No3) (HMR_0373No3)
   0.0095785 prot_O14975 [extracellular] + pmet_HMR_0373 [cytosol] => (6Z,9Z,12Z,15Z,18Z,21Z)-tetracosahexaenoyl-CoA [cytosol] + AMP [cytosol] + PPi [cytosol]
   Genes: SLC27A2

527. (No4) (HMR_0373No4)
   0.0095785 prot_P33121 [extracellular] + pmet_HMR_0373 [cytosol] => (6Z,9Z,12Z,15Z,18Z,21Z)-tetracosahexaenoyl-CoA [cytosol] + AMP [cytosol] + PPi [cytosol]
   Genes: ACSL1

528. (No5) (HMR_0373No5)
   0.0095785 prot_Q9ULC5 [extracellular] + pmet_HMR_0373 [cytosol] => (6Z,9Z,12Z,15Z,18Z,21Z)-tetracosahexaenoyl-CoA [cytosol] + AMP [cytosol] + PPi [cytosol]
   Genes: ACSL5

529. (arm) (arm_HMR_0377)
   (4Z,7Z,10Z,13Z,16Z,19Z)-docosahexaenoyl-CoA + AMP + PPi => pmet_HMR_0377  (cytosol)
   Genes: ACSL4 or ACSL3 or SLC27A2 or ACSL1 or ACSL5

530. (No1) (HMR_0377No1)
   0.00023148 prot_O60488 [extracellular] + pmet_HMR_0377 [cytosol] => ATP [cytosol] + CoA [cytosol] + DHA [cytosol]
   Genes: ACSL4

531. (reversible) (arm) (arm_HMR_0377_REV)
   ATP + CoA + DHA => pmet_HMR_0377_REV  (cytosol)
   Genes: ACSL4 or ACSL3 or SLC27A2 or ACSL1 or ACSL5

532. (reversible) (No1) (HMR_0377_REVNo1)
   0.0095785 prot_O60488 [extracellular] + pmet_HMR_0377_REV [cytosol] => (4Z,7Z,10Z,13Z,16Z,19Z)-docosahexaenoyl-CoA [cytosol] + AMP [cytosol] + PPi [cytosol]
   Genes: ACSL4

533. (reversible) (No2) (HMR_0377_REVNo2)
   0.0095785 prot_O95573 [extracellular] + pmet_HMR_0377_REV [cytosol] => (4Z,7Z,10Z,13Z,16Z,19Z)-docosahexaenoyl-CoA [cytosol] + AMP [cytosol] + PPi [cytosol]
   Genes: ACSL3

534. (reversible) (No3) (HMR_0377_REVNo3)
   0.0095785 prot_O14975 [extracellular] + pmet_HMR_0377_REV [cytosol] => (4Z,7Z,10Z,13Z,16Z,19Z)-docosahexaenoyl-CoA [cytosol] + AMP [cytosol] + PPi [cytosol]
   Genes: SLC27A2

535. (reversible) (No4) (HMR_0377_REVNo4)
   0.0095785 prot_P33121 [extracellular] + pmet_HMR_0377_REV [cytosol] => (4Z,7Z,10Z,13Z,16Z,19Z)-docosahexaenoyl-CoA [cytosol] + AMP [cytosol] + PPi [cytosol]
   Genes: ACSL1

536. (reversible) (No5) (HMR_0377_REVNo5)
   0.0095785 prot_Q9ULC5 [extracellular] + pmet_HMR_0377_REV [cytosol] => (4Z,7Z,10Z,13Z,16Z,19Z)-docosahexaenoyl-CoA [cytosol] + AMP [cytosol] + PPi [cytosol]
   Genes: ACSL5

537. (No2) (HMR_0377No2)
   0.00023148 prot_O95573 [extracellular] + pmet_HMR_0377 [cytosol] => ATP [cytosol] + CoA [cytosol] + DHA [cytosol]
   Genes: ACSL3

538. (No3) (HMR_0377No3)
   0.00023148 prot_O14975 [extracellular] + pmet_HMR_0377 [cytosol] => ATP [cytosol] + CoA [cytosol] + DHA [cytosol]
   Genes: SLC27A2

539. (No4) (HMR_0377No4)
   0.00023148 prot_P33121 [extracellular] + pmet_HMR_0377 [cytosol] => ATP [cytosol] + CoA [cytosol] + DHA [cytosol]
   Genes: ACSL1

540. (No5) (HMR_0377No5)
   0.00023148 prot_Q9ULC5 [extracellular] + pmet_HMR_0377 [cytosol] => ATP [cytosol] + CoA [cytosol] + DHA [cytosol]
   Genes: ACSL5

541. (arm) (arm_HMR_0381)
   (11Z,14Z,17Z)-eicosatrienoic acid + ATP + CoA => pmet_HMR_0381  (cytosol)
   Genes: ACSL4 or ACSL3 or SLC27A2 or ACSL1 or ACSL5

542. (No1) (HMR_0381No1)
   0.0095785 prot_O60488 [extracellular] + pmet_HMR_0381 [cytosol] => (11Z,14Z,17Z)-eicosatrienoyl-CoA [cytosol] + AMP [cytosol] + PPi [cytosol]
   Genes: ACSL4

543. (reversible) (arm) (arm_HMR_0381_REV)
   (11Z,14Z,17Z)-eicosatrienoyl-CoA + AMP + PPi => pmet_HMR_0381_REV  (cytosol)
   Genes: ACSL4 or ACSL3 or SLC27A2 or ACSL1 or ACSL5

544. (reversible) (No1) (HMR_0381_REVNo1)
   0.00023148 prot_O60488 [extracellular] + pmet_HMR_0381_REV [cytosol] => (11Z,14Z,17Z)-eicosatrienoic acid [cytosol] + ATP [cytosol] + CoA [cytosol]
   Genes: ACSL4

545. (reversible) (No2) (HMR_0381_REVNo2)
   0.00023148 prot_O95573 [extracellular] + pmet_HMR_0381_REV [cytosol] => (11Z,14Z,17Z)-eicosatrienoic acid [cytosol] + ATP [cytosol] + CoA [cytosol]
   Genes: ACSL3

546. (reversible) (No3) (HMR_0381_REVNo3)
   0.00023148 prot_O14975 [extracellular] + pmet_HMR_0381_REV [cytosol] => (11Z,14Z,17Z)-eicosatrienoic acid [cytosol] + ATP [cytosol] + CoA [cytosol]
   Genes: SLC27A2

547. (reversible) (No4) (HMR_0381_REVNo4)
   0.00023148 prot_P33121 [extracellular] + pmet_HMR_0381_REV [cytosol] => (11Z,14Z,17Z)-eicosatrienoic acid [cytosol] + ATP [cytosol] + CoA [cytosol]
   Genes: ACSL1